# De Novo Triacylglycerol Biosynthesis TG(15:0/20:3(5Z,8Z,11Z)/15:0) (SMP0017226, PW018101)

Organism: Homo sapiens
Category: Metabolite Pathway / Metabolic

## Description
A triglyceride (TG, triacylglycerol, TAG, or triacylglyceride) is an ester derived from glycerol and three fatty acids. Triglycerides are the main constituents of body fat in humans and other animals, as well as vegetable fat. They are also present in the blood to enable the bidirectional transference of adipose fat and blood glucose from the liver, and are a major component of human skin oils. (Wikipedia) De novo biosynthesis of triglycerides is also known as the phosphatidic acid pathway, and it is mainly associated with the liver and adipose tissue. All membrane-localized enzymes are coloured dark green in the image. First, dihydroxyacetone phosphate (or glycerone phosphate) from glycolysis is used by the cytosolic enzyme glycerol-3-phosphate dehydrogenase [NAD(+)] to synthesize sn-glycerol 3-phosphate. Second, the mitochondrial outer membrane enzyme glycerol-3-phosphate acyltransferase esterifies an acyl-group to the sn-1 position of sn-glycerol 3-phosphate to form 1-acyl-sn-glycerol 3-phosphate (lysophosphatidic acid or LPA). The next three steps are localized to the endoplasmic reticulum membrane. The enzyme 1-acyl-sn-glycerol-3-phosphate acyltransferase converts LPA into phosphatidic acid (1,2-diacyl-sn-glycerol 3-phosphate) by esterifying an acyl-group to the sn-2 position of the glycerol backbone. Next, magnesium-dependent phosphatidate phosphatase catalyzes the conversion of phosphatidic acid into diacylglycerol. Last, the enzyme diacylglycerol O-acyltransferase synthesizes triacylglycerol from diacylglycerol and a fatty acyl-CoA.

## Reactions
1. NADH + Dihydroxyacetone phosphate + Hydrogen Ion => NAD + Glycerol 3-phosphate; enzyme: Glycerol-3-phosphate dehydrogenase [NAD(+)], cytoplasmic (GPD1)
2. Pentadecanoyl-CoA + Glycerol 3-phosphate => Coenzyme A + LPA(15:0/0:0); enzyme: Glycerol-3-phosphate acyltransferase 1, mitochondrial (GPAM)
3. LPA(15:0/0:0) + Meadoyl-CoA => Coenzyme A + PA(15:0/20:3(5Z,8Z,11Z)); enzyme: 1-acyl-sn-glycerol-3-phosphate acyltransferase alpha (AGPAT1)
4. Water + PA(15:0/20:3(5Z,8Z,11Z)) => DG(15:0/20:3(5Z,8Z,11Z)/0:0) + Phosphate; enzyme: Phosphatidate phosphatase LPIN1 (LPIN1)
5. DG(15:0/20:3(5Z,8Z,11Z)/0:0) + Pentadecanoyl-CoA => Coenzyme A + TG(15:0/20:3(5Z,8Z,11Z)/15:0); enzyme: Diacylglycerol O-acyltransferase 1 (DGAT1)

## Linked pathways
Glycolysis via Dihydroxyacetone phosphate

## Proteins
Glycerol-3-phosphate acyltransferase 1, mitochondrial (GPAM, Q9HCL2); Glycerol-3-phosphate dehydrogenase [NAD(+)], cytoplasmic (GPD1, P21695); 1-acyl-sn-glycerol-3-phosphate acyltransferase alpha (AGPAT1, Q99943); Diacylglycerol O-acyltransferase 1 (DGAT1, O75907); Phosphatidate phosphatase LPIN1 (LPIN1, Q14693)

## Metabolites
Coenzyme A; DG(15:0/20:3(5Z,8Z,11Z)/0:0); Dihydroxyacetone phosphate; Glycerol 3-phosphate; Hydrogen Ion; LPA(15:0/0:0); Meadoyl-CoA; NAD; NADH; PA(15:0/20:3(5Z,8Z,11Z)); Pentadecanoyl-CoA; Phosphate; TG(15:0/20:3(5Z,8Z,11Z)/15:0); Water

## References
PMID 18238778, PMID 21873652, PMID 16214399, PMID 8944226, PMID 24549054, PMID 7772607, PMID 14702039, PMID 17974005